A KEGG organism pathway
Organism: Akkermansia muciniphila (Prokaryotes > Bacteria > Verrucomicrobiota > Akkermansia) (part 5 of 5)
Derived from the reference map by orthology, which does not show that the pathway is active here.

[Further reactions]
  Thiamin diphosphate <=> Thiamin triphosphate. Thiamin diphosphate + ADP <=> Thiamin triphosphate + AMP (R11319, EC 2.7.4.3). Catalysed by adenylate kinase: Amuc_0934.
  Inositol 1-phosphate <=> myo-Inositol. Inositol 1-phosphate + H2O <=> myo-Inositol + Orthophosphate (R01185, EC 3.1.3.25). Catalysed by myo-inositol-1(or 4)-monophosphatase: Amuc_1242.
  2-Polyprenyl-6-methoxy-1,4-benzoquinone <=> 2-Polyprenyl-3-methyl-6-methoxy-1,4-benzoquinone. 2-Polyprenyl-6-methoxy-1,4-benzoquinone + S-Adenosyl-L-methionine <=> 2-Polyprenyl-3-methyl-6-methoxy-1,4-benzoquinone + S-Adenosyl-L-homocysteine (R08774). Catalysed by demethylmenaquinone methyltransferase / 2-methoxy-6-polyprenyl-1,4-benzoquinol methylase: Amuc_0047.
  Links Ubiquinol and Ubiquinone. 2 Ubiquinol + Oxygen + 4 H+ <=> 2 Ubiquinone + 2 H2O + 4 H+ (R11325, EC 7.1.1.7). Catalysed by cytochrome bd ubiquinol oxidase subunit I: Amuc_1695; cytochrome bd ubiquinol oxidase subunit II: Amuc_1694.
  Carboxynorspermidine <=> Norspermidine. Carboxynorspermidine <=> Norspermidine + CO2 (R09082, EC 4.1.1.96). Catalysed by carboxynorspermidine decarboxylase: Amuc_1657.
  meso-2,6-Diaminoheptanedioate <=> UDP-N-acetylmuramoyl-L-alanyl-gamma-D-glutamyl-meso-2,6-diaminopimelate. ATP + UDP-N-acetylmuramoyl-L-alanyl-D-glutamate + meso-2,6-Diaminoheptanedioate <=> ADP + Orthophosphate + UDP-N-acetylmuramoyl-L-alanyl-gamma-D-glutamyl-meso-2,6-diaminopimelate (R02788, EC 6.3.2.13). Catalysed by UDP-N-acetylmuramoyl-L-alanyl-D-glutamate--2,6-diaminopimelate ligase: Amuc_0653.
  UDP-N-acetylmuramoyl-L-alanyl-gamma-D-glutamyl-meso-2,6-diaminopimelate <=> UDP-N-acetylmuramoyl-L-alanyl-D-glutamyl-6-carboxy-L-lysyl-D-alanyl-D-alanine. ATP + UDP-N-acetylmuramoyl-L-alanyl-gamma-D-glutamyl-meso-2,6-diaminopimelate + D-Alanyl-D-alanine <=> ADP + Orthophosphate + UDP-N-acetylmuramoyl-L-alanyl-D-glutamyl-6-carboxy-L-lysyl-D-alanyl-D-alanine (R04617, EC 6.3.2.10). Catalysed by UDP-N-acetylmuramoyl-tripeptide--D-alanyl-D-alanine ligase: Amuc_0654.
  UDP-N-acetylmuramoyl-L-alanyl-D-glutamyl-6-carboxy-L-lysyl-D-alanyl-D-alanine <=> Undecaprenyl-diphospho-N-acetylmuramoyl-L-alanyl-D-glutamyl-meso-2,6-diaminopimeloyl-D-alanyl-D-alanine. UDP-N-acetylmuramoyl-L-alanyl-D-glutamyl-6-carboxy-L-lysyl-D-alanyl-D-alanine + di-trans,poly-cis-Undecaprenyl phosphate <=> UMP + Undecaprenyl-diphospho-N-acetylmuramoyl-L-alanyl-D-glutamyl-meso-2,6-diaminopimeloyl-D-alanyl-D-alanine (R05630, EC 2.7.8.13). Catalysed by phospho-N-acetylmuramoyl-pentapeptide-transferase: Amuc_0655.
  Undecaprenyl-diphospho-N-acetylmuramoyl-L-alanyl-D-glutamyl-meso-2,6-diaminopimeloyl-D-alanyl-D-alanine <=> Undecaprenyl-diphospho-N-acetylmuramoyl-(N-acetylglucosamine)-L-alanyl-D-glutamyl-meso-2,6-diaminopimeloyl-D-alanyl-D-alanine. Undecaprenyl-diphospho-N-acetylmuramoyl-L-alanyl-D-glutamyl-meso-2,6-diaminopimeloyl-D-alanyl-D-alanine + UDP-N-acetyl-alpha-D-glucosamine <=> Undecaprenyl-diphospho-N-acetylmuramoyl-(N-acetylglucosamine)-L-alanyl-D-glutamyl-meso-2,6-diaminopimeloyl-D-alanyl-D-alanine + UDP (R05032, EC 2.4.1.227). Catalysed by UDP-N-acetylglucosamine--N-acetylmuramyl-(pentapeptide) pyrophosphoryl-undecaprenol N-acetylglucosamine transferase: Amuc_0659.
  UDP-glucose <=> D-Glucose 1-phosphate. UDP-glucose + H2O <=> UMP + D-Glucose 1-phosphate (R00287, EC 3.6.1.9). Catalysed by nucleoside triphosphate diphosphatase: Amuc_0571.
  Sucrose <=> D-Glucose + D-Fructose. Sucrose + H2O <=> D-Fructose + D-Glucose (R00801, EC 3.2.1.20). Catalysed by alpha-glucosidase: Amuc_1420, Amuc_1870.
  Cobamide coenzyme <=> Adenosyl cobinamide phosphate. Cobamide coenzyme + H2O <=> Adenosyl cobinamide phosphate + alpha-Ribazole (R12857). Catalysed by adenosylcobalamin phosphodiesterase: Amuc_1679.
  3-Hydroxyanthranilate <=> Cinnavalininate. 2 3-Hydroxyanthranilate + 4 Oxygen <=> Cinnavalininate + 2 Superoxide + 2 Hydrogen peroxide + 2 H+ (R02670, EC 1.11.1.6). Catalysed by catalase: Amuc_2070.
  Nicotinate D-ribonucleotide <=> Deamino-NAD+. Deamino-NAD+ + H2O <=> AMP + Nicotinate D-ribonucleotide (R03004, EC 3.6.1.9). Catalysed by nucleoside triphosphate diphosphatase: Amuc_0571.
  Nicotinate D-ribonucleotide <=> Nicotinate D-ribonucleoside. Nicotinate D-ribonucleotide + H2O <=> Nicotinate D-ribonucleoside + Orthophosphate (R03346, EC 3.1.3.5). Catalysed by 5'-nucleotidase: Amuc_0922.
  NAD+ <=> NADP+. ATP + NAD+ <=> ADP + NADP+ (R00104, EC 2.7.1.23). Catalysed by NAD+ kinase: Amuc_0924.
  dGDP <=> dGTP. dGTP + Pyruvate <=> dGDP + Phosphoenolpyruvate (R01858, EC 2.7.1.40). Catalysed by pyruvate kinase: Amuc_0431.
  dGDP <=> dGMP. ATP + dGMP <=> ADP + dGDP (R02090, EC 2.7.4.8). Catalysed by guanylate kinase: Amuc_1489.
  dCDP <=> dCMP. ATP + dCMP <=> ADP + dCDP (R01665, EC 2.7.4.25). Catalysed by CMP/dCMP kinase: Amuc_0594.
  L-Alanine <=> D-Alanine (R00401, EC 5.1.1.1). Catalysed by alanine racemase: Amuc_1850, Amuc_2011.
  Indole <=> L-Tryptophan. L-Serine + Indole <=> L-Tryptophan + H2O (R00674, EC 4.2.1.20). Catalysed by tryptophan synthase alpha chain: Amuc_1536; tryptophan synthase beta chain: Amuc_1535, Amuc_1700.
  Pyridoxal phosphate <=> Pyridoxamine phosphate. Pyridoxamine phosphate + H2O + Oxygen <=> Pyridoxal phosphate + Ammonia + Hydrogen peroxide (R00277, EC 1.4.3.5). Catalysed by pyridoxamine 5'-phosphate oxidase: Amuc_1262.
  O-Phospho-L-serine <=> L-Cysteine. O-Phospho-L-serine + Hydrogen sulfide <=> L-Cysteine + Orthophosphate (R07274, EC 2.5.1.47). Catalysed by cysteine synthase: Amuc_1301, Amuc_2014.
  dTTP <=> dTMP. dTTP + H2O <=> dTMP + Diphosphate (R11323, EC 3.6.1.9, 3.6.1.-). Catalysed by nucleoside triphosphate diphosphatase: Amuc_0571; nucleoside triphosphate pyrophosphatase: Amuc_0586.
  Thymidine <=> dTMP. dTMP + H2O <=> Thymidine + Orthophosphate (R01569, EC 3.1.3.5). Catalysed by 5'-nucleotidase: Amuc_0922.
  7,8-Diaminononanoate <=> 8-Amino-7-(carboxyamino)nonanoate. 7,8-Diaminononanoate + CO2 <=> 8-Amino-7-(carboxyamino)nonanoate (R12933, EC 6.3.3.3). Catalysed by dethiobiotin synthetase: Amuc_0398.
  Biotin <=> Biotinyl-5'-AMP. ATP + Biotin <=> Diphosphate + Biotinyl-5'-AMP (R01074, EC 6.3.4.15). Catalysed by BirA family transcriptional regulator, biotin operon repressor / biotin---[acetyl-CoA-carboxylase] ligase: Amuc_0205.
  Biotinyl-5'-AMP <=> Holo-[carboxylase]. Biotinyl-5'-AMP + Apo-[carboxylase] <=> AMP + Holo-[carboxylase] (R05145, EC 6.3.4.15). Catalysed by BirA family transcriptional regulator, biotin operon repressor / biotin---[acetyl-CoA-carboxylase] ligase: Amuc_0205.
  Starch <=> Dextrin. Starch <=> Dextrin + Maltose (R02112, EC 3.2.1.1). Catalysed by alpha-amylase: Amuc_1812; alpha-amylase: Amuc_1868.
  Maltodextrin <=> Maltose. Maltodextrin + H2O <=> Maltose (R11262, EC 3.2.1.1). Catalysed by alpha-amylase: Amuc_1812; alpha-amylase: Amuc_1868.
  Maltose <=> D-Glucose. Maltose + H2O <=> 2 D-Glucose (R00028, EC 3.2.1.20). Catalysed by alpha-glucosidase: Amuc_1420, Amuc_1870.
  Maltose <=> D-Glucose. Amylose + n D-Glucose <=> n Maltose (R05196, EC 2.4.1.25). Catalysed by 4-alpha-glucanotransferase: Amuc_1621.
  S-Adenosyl-L-homocysteine <=> S-Inosyl-L-homocysteine. S-Adenosyl-L-homocysteine + H2O <=> S-Inosyl-L-homocysteine + Ammonia (R00193, EC 3.5.4.28). Catalysed by 5-methylthioadenosine/S-adenosylhomocysteine deaminase: Amuc_1688.
  Tetrahydrobiopterin <=> 7,8-Dihydrobiopterin. Tetrahydrobiopterin + NADP+ <=> 7,8-Dihydrobiopterin + NADPH + H+ (R11765, EC 1.5.1.3). Catalysed by dihydrofolate reductase: Amuc_2031.
  N-Acetylneuraminate <=> N-Acetyl-D-mannosamine. N-Acetylneuraminate <=> N-Acetyl-D-mannosamine + Pyruvate (R01811, EC 4.1.3.3). Catalysed by N-acetylneuraminate lyase: Amuc_1946.
  Galactosylceramide <=> GM4. Galactosylceramide + N-Acetylneuraminate <=> GM4 + H2O (R04018, EC 3.2.1.18). Catalysed by sialidase-1: Amuc_0625, Amuc_1835.
  (GalNAc)2 (GlcA)1 (S)2 <=> DWA-2. G12336 + H2O <=> DWA-2 + N-Acetylgalactosamine 4-sulfate (R07825, EC 3.2.1.35). Catalysed by hyaluronoglucosaminidase: Amuc_0052.
  D-Tagatose 6-phosphate <=> D-Tagatose 1,6-bisphosphate. D-Tagatose 6-phosphate + ATP <=> D-Tagatose 1,6-bisphosphate + ADP (R03236, EC 2.7.1.11). Catalysed by 6-phosphofructokinase 1: Amuc_0210; ATP-dependent phosphofructokinase / diphosphate-dependent phosphofructokinase: Amuc_1481, Amuc_1671.
  D-Tagatose 6-phosphate <=> D-Tagatose 1,6-bisphosphate. CTP + D-Tagatose 6-phosphate <=> CDP + D-Tagatose 1,6-bisphosphate (R03237, EC 2.7.1.11). Catalysed by 6-phosphofructokinase 1: Amuc_0210.
  D-Tagatose 6-phosphate <=> D-Tagatose 1,6-bisphosphate. UTP + D-Tagatose 6-phosphate <=> UDP + D-Tagatose 1,6-bisphosphate (R03238, EC 2.7.1.11). Catalysed by 6-phosphofructokinase 1: Amuc_0210.
  D-Tagatose 6-phosphate <=> D-Tagatose 1,6-bisphosphate. ITP + D-Tagatose 6-phosphate <=> IDP + D-Tagatose 1,6-bisphosphate (R03239, EC 2.7.1.11). Catalysed by 6-phosphofructokinase 1: Amuc_0210.
  myo-Inositol 4-phosphate <=> myo-Inositol. myo-Inositol 4-phosphate + H2O <=> myo-Inositol + Orthophosphate (R01186, EC 3.1.3.25). Catalysed by myo-inositol-1(or 4)-monophosphatase: Amuc_1242.
  Agmatine <=> N-Carbamoylputrescine. Agmatine + H2O <=> N-Carbamoylputrescine + Ammonia (R01416, EC 3.5.3.12). Catalysed by agmatine deiminase: Amuc_0117.
  N-Carbamoylputrescine <=> Putrescine. N-Carbamoylputrescine + H2O <=> Putrescine + CO2 + Ammonia (R01152, EC 3.5.1.53). Catalysed by N-carbamoylputrescine amidase: Amuc_2118.
  Carboxyspermidine <=> Spermidine. Carboxyspermidine <=> Spermidine + CO2 (R09081, EC 4.1.1.96). Catalysed by carboxynorspermidine decarboxylase: Amuc_1657.
  Agmatine <=> N1-[(S)-3-amino-3-carboxypropyl]agmatine. N1-[(S)-3-amino-3-carboxypropyl]agmatine + NADP+ + H2O <=> Agmatine + L-Aspartate 4-semialdehyde + NADPH + H+ (R13291, EC 1.5.1.55). Catalysed by carboxyaminopropylagmatine dehydrogenase: Amuc_0148.
  N1-[(S)-3-amino-3-carboxypropyl]agmatine <=> N1-(3-Aminopropyl)agmatine. N1-[(S)-3-amino-3-carboxypropyl]agmatine <=> N1-(3-Aminopropyl)agmatine + CO2 (R13284, EC 4.1.1.127). Catalysed by carboxyaminopropylagmatine decarboxylase: Amuc_1657.
  3,4-Dihydroxymandelaldehyde <=> 3,4-Dihydroxyphenylethyleneglycol. 3,4-Dihydroxyphenylethyleneglycol + NAD+ <=> 3,4-Dihydroxymandelaldehyde + NADH + H+ (R04880, EC 1.1.1.1). Catalysed by alcohol dehydrogenase: Amuc_1911.
  L-Glutamate 5-semialdehyde <=> L-Glutamate. L-Glutamate 5-semialdehyde + NAD+ + H2O <=> L-Glutamate + NADH + H+ (R00245, EC 1.2.1.88). Catalysed by RHH-type transcriptional regulator, proline utilization regulon repressor / proline dehydrogenase / delta 1-pyrroline-5-carboxylate dehydrogenase: Amuc_2066.
  3'-Phosphoadenylyl sulfate <=> Adenylyl sulfate. 3'-Phosphoadenylyl sulfate + H2O <=> Adenylyl sulfate + Orthophosphate (R00508, EC 3.1.3.7). Catalysed by bifunctional oligoribonuclease and PAP phosphatase NrnA: Amuc_0750.
  Lactose <=> alpha-D-Glucose + D-Galactose. Lactose + H2O <=> alpha-D-Glucose + D-Galactose (R01678, EC 3.2.1.23). Catalysed by beta-galactosidase: Amuc_0290, Amuc_0539, Amuc_0824, Amuc_1666.
  Raffinose <=> Sucrose. Raffinose + H2O <=> D-Galactose + Sucrose (R01103, EC 3.2.1.22). Catalysed by alpha-galactosidase: Amuc_0855, Amuc_1187.
  Melibiose <=> D-Glucose. Melibiose + H2O <=> D-Galactose + D-Glucose (R01101, EC 3.2.1.22). Catalysed by alpha-galactosidase: Amuc_0855, Amuc_1187.
  D-Gal alpha 1->6D-Gal alpha 1->6D-Glucose <=> D-Galactose. D-Gal alpha 1->6D-Gal alpha 1->6D-Glucose + H2O <=> D-Galactose + Melibiose (R05549, EC 3.2.1.22). Catalysed by alpha-galactosidase: Amuc_0855, Amuc_1187.
  Raffinose <=> Stachyose. Stachyose + H2O <=> Raffinose + D-Galactose (R03634, EC 3.2.1.22). Catalysed by alpha-galactosidase: Amuc_0855, Amuc_1187.
  sn-Glycerol 3-phosphate <=> Glycerone phosphate. sn-Glycerol 3-phosphate + NAD+ <=> Glycerone phosphate + NADH + H+ (R00842, EC 1.1.1.94). Catalysed by glycerol-3-phosphate dehydrogenase (NAD(P)+): Amuc_0795.
  sn-Glycerol 3-phosphate <=> Glycerone phosphate. sn-Glycerol 3-phosphate + NADP+ <=> Glycerone phosphate + NADPH + H+ (R00844, EC 1.1.1.94). Catalysed by glycerol-3-phosphate dehydrogenase (NAD(P)+): Amuc_0795.
  sn-Glycerol 3-phosphate <=> 1-Acyl-sn-glycerol 3-phosphate. Acyl phosphate + sn-Glycerol 3-phosphate <=> 1-Acyl-sn-glycerol 3-phosphate + Orthophosphate (R12241, EC 2.3.1.275). Catalysed by acyl phosphate:glycerol-3-phosphate acyltransferase: Amuc_0796.
  1,2-Diacyl-sn-glycerol <=> 3-D-Glucosyl-1,2-diacylglycerol. UDP-glucose + 1,2-Diacyl-sn-glycerol <=> UDP + 3-D-Glucosyl-1,2-diacylglycerol (R02689, EC 2.4.1.315). Catalysed by processive 1,2-diacylglycerol beta-glucosyltransferase: Amuc_0973.
  3-D-Glucosyl-1,2-diacylglycerol <=> Diglucosyldiacylglycerol. 3-D-Glucosyl-1,2-diacylglycerol + UDP-glucose <=> Diglucosyldiacylglycerol + UDP (R04377, EC 2.4.1.315). Catalysed by processive 1,2-diacylglycerol beta-glucosyltransferase: Amuc_0973.
  N-Acetyl-D-glucosamine 6-phosphate <=> D-Glucosamine 6-phosphate. N-Acetyl-D-glucosamine 6-phosphate + H2O <=> D-Glucosamine 6-phosphate + Acetate (R02059, EC 3.5.1.25). Catalysed by N-acetylglucosamine-6-phosphate deacetylase: Amuc_0948.
  Lactosylceramide <=> Globotriaosylceramide. H2O + Globotriaosylceramide <=> D-Galactose + Lactosylceramide (R05961, EC 3.2.1.22). Catalysed by alpha-galactosidase: Amuc_0855, Amuc_1187.
  Globotriaosylceramide <=> Globoside. H2O + Globoside <=> N-Acetyl-D-galactosamine + Globotriaosylceramide (R05963, EC 3.2.1.52). Catalysed by hexosaminidase: Amuc_0369, Amuc_0868, Amuc_1032, Amuc_1669, Amuc_2018, Amuc_2019, Amuc_2136.
  GM3 <=> GM2. GM2 + H2O <=> GM3 + N-Acetyl-D-galactosamine (R06004, EC 3.2.1.52). Catalysed by hexosaminidase: Amuc_0369, Amuc_0868, Amuc_1032, Amuc_1669, Amuc_2018, Amuc_2019, Amuc_2136.
  4-Deoxy-L-threo-hex-4-enopyranuronate <=> 5-Dehydro-4-deoxy-D-glucuronate (R13196, EC 4.2.99.25). Catalysed by unsaturated pyranuronate lyase: Amuc_0833.
  CDP-diacylglycerol <=> Phosphatidylglycerophosphate. CDP-diacylglycerol + sn-Glycerol 3-phosphate <=> CMP + Phosphatidylglycerophosphate (R01801, EC 2.7.8.5). Catalysed by CDP-diacylglycerol---glycerol-3-phosphate 3-phosphatidyltransferase: Amuc_0012.
  Cardiolipin <=> Phosphatidylglycerol. 2 Phosphatidylglycerol <=> Cardiolipin + Glycerol (R07390, EC 2.7.8.-). Catalysed by cardiolipin synthase A/B: Amuc_2033.
  D-Glucose 6-phosphate <=> D-Glucose. ATP + D-Glucose <=> ADP + D-Glucose 6-phosphate (R00299, EC 2.7.1.2). Catalysed by glucokinase: Amuc_0097, Amuc_1094.
  D-Glucose 6-phosphate <=> D-Fructose 6-phosphate (R00771, EC 5.3.1.9). Catalysed by glucose-6-phosphate isomerase: Amuc_1975.
  Lactosylceramide <=> Glucosylceramide. Lactosylceramide + H2O <=> Glucosylceramide + D-Galactose (R03355, EC 3.2.1.23). Catalysed by beta-galactosidase: Amuc_0290, Amuc_0539, Amuc_0824, Amuc_1666.
  Lactosylceramide sulfate <=> Gangliotriaosylceramide-II3 sulfate. Gangliotriaosylceramide-II3 sulfate + H2O <=> Lactosylceramide sulfate + N-Acetyl-D-galactosamine (R12963, EC 3.2.1.52). Catalysed by hexosaminidase: Amuc_0369, Amuc_0868, Amuc_1032, Amuc_1669, Amuc_2018, Amuc_2019, Amuc_2136.
  L-Fucose <=> L-Fuculose (R03163, EC 5.3.1.25, 5.3.1.3). Catalysed by L-fucose/D-arabinose isomerase: Amuc_1832.
  L-Fuculose <=> L-Fuculose 1-phosphate. ATP + L-Fuculose <=> ADP + L-Fuculose 1-phosphate (R03241, EC 2.7.1.51). Catalysed by L-fuculokinase: Amuc_1830.
  L-Fuculose 1-phosphate <=> Glycerone phosphate. L-Fuculose 1-phosphate <=> Glycerone phosphate + (S)-Lactaldehyde (R02262, EC 4.1.2.17). Catalysed by L-fuculose-phosphate aldolase: Amuc_1829.
  ITP <=> IMP. ITP + H2O <=> IMP + Diphosphate (R00720, EC 3.6.1.66). Catalysed by XTP/dITP diphosphohydrolase: Amuc_0959; nucleoside triphosphate diphosphatase: Amuc_0571.
  ITP <=> IDP. ATP + IDP <=> ADP + ITP (R00722, EC 2.7.4.6). Catalysed by nucleoside-diphosphate kinase: Amuc_1580.
  Ethanol <=> Acetaldehyde. Ethanol + NAD+ <=> Acetaldehyde + NADH + H+ (R00754, EC 1.1.1.1). Catalysed by alcohol dehydrogenase: Amuc_1911.
  D-Sorbitol <=> D-Fructose. D-Sorbitol + NAD+ <=> D-Fructose + NADH + H+ (R00875, EC 1.1.1.14). Catalysed by L-iditol 2-dehydrogenase: Amuc_2116.
  ADP-ribose <=> D-Ribose 5-phosphate. ADP-ribose + H2O <=> AMP + D-Ribose 5-phosphate (R01054, EC 3.6.1.13, 3.6.1.-). Catalysed by ADP-ribose diphosphatase: Amuc_0001.
  O-Acetyl-L-homoserine <=> L-Homocysteine. O-Acetyl-L-homoserine + Hydrogen sulfide <=> L-Homocysteine + Acetate (R01287, EC 2.5.1.49). Catalysed by O-acetylhomoserine (thiol)-lyase: Amuc_0790, Amuc_2013.
  Acyl-[acyl-carrier protein] <=> trans-2,3-Dehydroacyl-[acyl-carrier protein]. Acyl-[acyl-carrier protein] + NADP+ <=> trans-2,3-Dehydroacyl-[acyl-carrier protein] + NADPH + H+ (R01404, EC 1.3.1.10, 1.3.1.-). Catalysed by enoyl-[acyl-carrier protein] reductase I: Amuc_1642; mitochondrial enoyl-[acyl-carrier protein] reductase / trans-2-enoyl-CoA reductase: Amuc_1190.
  Cob(I)alamin <=> Cobamide coenzyme. ATP + Cob(I)alamin <=> Triphosphate + Cobamide coenzyme (R01492, EC 2.5.1.17). Catalysed by cob(I)alamin adenosyltransferase: Amuc_0913.
  Deoxycytidine <=> dCMP. dCMP + H2O <=> Deoxycytidine + Orthophosphate (R01664, EC 3.1.3.5). Catalysed by 5'-nucleotidase: Amuc_0922.
  Pyridoxal <=> Pyridoxamine. Pyridoxamine + H2O + Oxygen <=> Pyridoxal + Ammonia + Hydrogen peroxide (R01710, EC 1.4.3.5). Catalysed by pyridoxamine 5'-phosphate oxidase: Amuc_1262.
  Pyridoxal <=> Pyridoxine. Pyridoxine + Oxygen <=> Pyridoxal + Hydrogen peroxide (R01711, EC 1.4.3.5). Catalysed by pyridoxamine 5'-phosphate oxidase: Amuc_1262.
  (R)-S-Lactoylglutathione <=> (R)-Lactate. (R)-S-Lactoylglutathione + H2O <=> Glutathione + (R)-Lactate (R01736, EC 3.1.2.6). Catalysed by hydroxyacylglutathione hydrolase: Amuc_2026.
  O-Acetyl-L-homoserine <=> L-Homoserine. Acetyl-CoA + L-Homoserine <=> CoA + O-Acetyl-L-homoserine (R01776, EC 2.3.1.31). Catalysed by homoserine O-acetyltransferase/O-succinyltransferase: Amuc_1539.
  O-Acetyl-L-homoserine <=> L-Homocysteine. O-Acetyl-L-homoserine + Thiosulfate + Thioredoxin + H+ <=> L-Homocysteine + Sulfite + Thioredoxin disulfide + Acetate (R02026). Catalysed by O-acetylhomoserine (thiol)-lyase: Amuc_0790, Amuc_2013.
  Nicotinamide-beta-riboside <=> Nicotinamide D-ribonucleotide. Nicotinamide D-ribonucleotide + H2O <=> Nicotinamide-beta-riboside + Orthophosphate (R02323, EC 3.1.3.5). Catalysed by 5'-nucleotidase: Amuc_0922.
  Nicotinamide D-ribonucleotide <=> NAD+. NAD+ + H2O <=> AMP + Nicotinamide D-ribonucleotide (R00103, EC 3.6.1.9). Catalysed by nucleoside triphosphate diphosphatase: Amuc_0571.
  Nicotinamide D-ribonucleotide <=> NAD+. ATP + Nicotinamide D-ribonucleotide <=> Diphosphate + NAD+ (R00137, EC 2.7.7.18). Catalysed by nicotinate-nucleotide adenylyltransferase: Amuc_0390.
  Deoxyuridine <=> dUMP. dUMP + H2O <=> Deoxyuridine + Orthophosphate (R02102, EC 3.1.3.5). Catalysed by 5'-nucleotidase: Amuc_0922.
  beta-D-Fructose 6-phosphate <=> alpha-D-Glucose 6-phosphate. alpha-D-Glucose 6-phosphate <=> beta-D-Fructose 6-phosphate (R02740, EC 5.3.1.9). Catalysed by glucose-6-phosphate isomerase: Amuc_1975.
  3-Oxoacyl-[acyl-carrier protein] <=> (3R)-3-Hydroxyacyl-[acyl-carrier protein]. (3R)-3-Hydroxyacyl-[acyl-carrier protein] + NADP+ <=> 3-Oxoacyl-[acyl-carrier protein] + NADPH + H+ (R02767, EC 1.1.1.100). Catalysed by 3-oxoacyl-[acyl-carrier protein] reductase: Amuc_0994, Amuc_1389.
  (3R)-3-Hydroxyacyl-[acyl-carrier protein] <=> trans-2,3-Dehydroacyl-[acyl-carrier protein]. (3R)-3-Hydroxyacyl-[acyl-carrier protein] <=> trans-2,3-Dehydroacyl-[acyl-carrier protein] + H2O (R10208, EC 4.2.1.59). Catalysed by UDP-3-O-[3-hydroxymyristoyl] N-acetylglucosamine deacetylase / 3-hydroxyacyl-[acyl-carrier-protein] dehydratase: Amuc_1918.
  UDP-N-acetylmuramoyl-L-alanine <=> UDP-N-acetylmuramoyl-L-alanyl-D-glutamate. ATP + UDP-N-acetylmuramoyl-L-alanine + D-Glutamate <=> ADP + Orthophosphate + UDP-N-acetylmuramoyl-L-alanyl-D-glutamate (R02783, EC 6.3.2.9). Catalysed by UDP-N-acetylmuramoylalanine--D-glutamate ligase: Amuc_0656.
  UDP-N-acetylmuramoyl-L-alanyl-gamma-D-glutamyl-L-lysine <=> UDPMurNAc(oyl-L-Ala-D-gamma-Glu-L-Lys-D-Ala-D-Ala). ATP + UDP-N-acetylmuramoyl-L-alanyl-gamma-D-glutamyl-L-lysine + D-Alanyl-D-alanine <=> ADP + Orthophosphate + UDPMurNAc(oyl-L-Ala-D-gamma-Glu-L-Lys-D-Ala-D-Ala) (R04573, EC 6.3.2.10). Catalysed by UDP-N-acetylmuramoyl-tripeptide--D-alanyl-D-alanine ligase: Amuc_0654.
  UDPMurNAc(oyl-L-Ala-D-gamma-Glu-L-Lys-D-Ala-D-Ala) <=> MurAc(oyl-L-Ala-D-gamma-Glu-L-Lys-D-Ala-D-Ala)-diphospho-undecaprenol. UDPMurNAc(oyl-L-Ala-D-gamma-Glu-L-Lys-D-Ala-D-Ala) + di-trans,poly-cis-Undecaprenyl phosphate <=> UMP + MurAc(oyl-L-Ala-D-gamma-Glu-L-Lys-D-Ala-D-Ala)-diphospho-undecaprenol (R05629, EC 2.7.8.13). Catalysed by phospho-N-acetylmuramoyl-pentapeptide-transferase: Amuc_0655.
  MurAc(oyl-L-Ala-D-gamma-Glu-L-Lys-D-Ala-D-Ala)-diphospho-undecaprenol <=> Undecaprenyl-diphospho-N-acetylmuramoyl-(N-acetylglucosamine)-L-alanyl-gamma-D-glutamyl-L-lysyl-D-alanyl-D-alanine. MurAc(oyl-L-Ala-D-gamma-Glu-L-Lys-D-Ala-D-Ala)-diphospho-undecaprenol + UDP-N-acetyl-alpha-D-glucosamine <=> Undecaprenyl-diphospho-N-acetylmuramoyl-(N-acetylglucosamine)-L-alanyl-gamma-D-glutamyl-L-lysyl-D-alanyl-D-alanine + UDP (R05662, EC 2.4.1.227). Catalysed by UDP-N-acetylglucosamine--N-acetylmuramyl-(pentapeptide) pyrophosphoryl-undecaprenol N-acetylglucosamine transferase: Amuc_0659.
  XTP <=> Xanthosine 5'-phosphate. XTP + H2O <=> Xanthosine 5'-phosphate + Diphosphate (R02720, EC 3.6.1.66). Catalysed by XTP/dITP diphosphohydrolase: Amuc_0959.
  Pantetheine <=> Pantetheine 4'-phosphate. ATP + Pantetheine <=> ADP + Pantetheine 4'-phosphate (R02971, EC 2.7.1.33). Catalysed by type III pantothenate kinase: Amuc_0974.
  UDP-N-acetylmuramoyl-L-alanine <=> UDP-N-acetylmuramate. ATP + UDP-N-acetylmuramate + L-Alanine <=> ADP + Orthophosphate + UDP-N-acetylmuramoyl-L-alanine (R03193, EC 6.3.2.8). Catalysed by UDP-N-acetylmuramate--alanine ligase: Amuc_0660.
  2-Carboxy-2,5-dihydro-5-oxofuran-2-acetate <=> 2-Oxo-2,3-dihydrofuran-5-acetate. 2-Carboxy-2,5-dihydro-5-oxofuran-2-acetate <=> 2-Oxo-2,3-dihydrofuran-5-acetate + CO2 (R03470, EC 4.1.1.44). Catalysed by 4-carboxymuconolactone decarboxylase: Amuc_1806.
  2',3'-Cyclic AMP <=> 3'-AMP. 2',3'-Cyclic AMP + H2O <=> 3'-AMP (R03537, EC 3.1.4.16). Catalysed by 2',3'-cyclic-nucleotide 2'-phosphodiesterase: Amuc_0072.
  2',3'-Cyclic UMP <=> 3'-UMP. 2',3'-Cyclic UMP + H2O <=> 3'-UMP (R03538, EC 3.1.4.16). Catalysed by 2',3'-cyclic-nucleotide 2'-phosphodiesterase: Amuc_0072.
  Carbamate <=> Carbamoyl phosphate. ATP + Carbamate <=> ADP + Carbamoyl phosphate (R01395, EC 6.3.5.5). Catalysed by carbamoyl-phosphate synthase large subunit: Amuc_0615, Amuc_1251; carbamoyl-phosphate synthase small subunit: Amuc_1250.
  L-Selenocysteine <=> L-Alanine + Hydrogen selenide. L-Selenocysteine + Reduced acceptor <=> Hydrogen selenide + L-Alanine + Acceptor (R03599, EC 4.4.1.16). Catalysed by cysteine desulfurase / selenocysteine lyase: Amuc_0193.
  Glutaminyl-tRNA <=> L-Glutamine. ATP + L-Glutamine + tRNA(Gln) <=> AMP + Diphosphate + Glutaminyl-tRNA (R03652, EC 6.1.1.18). Catalysed by glutaminyl-tRNA synthetase: Amuc_0421.
  Glutaminyl-tRNA <=> L-Glutamyl-tRNA(Gln). Glutaminyl-tRNA + L-Glutamate + Orthophosphate + ADP <=> L-Glutamyl-tRNA(Gln) + L-Glutamine + ATP + H2O (R03905, EC 6.3.5.7). Catalysed by aspartyl-tRNA(Asn)/glutamyl-tRNA(Gln) amidotransferase subunit A: Amuc_1782; aspartyl-tRNA(Asn)/glutamyl-tRNA(Gln) amidotransferase subunit B: Amuc_0213; aspartyl-tRNA(Asn)/glutamyl-tRNA(Gln) amidotransferase subunit C: Amuc_1783.
  2',3'-Cyclic CMP <=> 3'-CMP. 2',3'-Cyclic CMP + H2O <=> 3'-CMP (R03929, EC 3.1.4.16). Catalysed by 2',3'-cyclic-nucleotide 2'-phosphodiesterase: Amuc_0072.
  Globoside <=> alpha-D-Galactosyl-(1->4)-beta-D-galactosyl-(1->4)-beta-D-glucosyl-(1<->1)-ceramide. alpha-D-Galactosyl-(1->4)-beta-D-galactosyl-(1->4)-beta-D-glucosyl-(1<->1)-ceramide + N-Acetyl-D-galactosamine <=> Globoside + H2O (R04184, EC 3.2.1.52). Catalysed by hexosaminidase: Amuc_0369, Amuc_0868, Amuc_1032, Amuc_1669, Amuc_2018, Amuc_2019, Amuc_2136.
  alpha-D-Galactosyl-(1->4)-beta-D-galactosyl-(1->4)-beta-D-glucosyl-(1<->1)-ceramide <=> Lactosylceramide. alpha-D-Galactosyl-(1->4)-beta-D-galactosyl-(1->4)-beta-D-glucosyl-(1<->1)-ceramide + H2O <=> D-Galactose + Lactosylceramide (R03618, EC 3.2.1.22). Catalysed by alpha-galactosidase: Amuc_0855, Amuc_1187.
  N-Acetyl-D-galactosaminyl-(N-acetylneuraminyl)-D-galactosyl-D-glucosylceramide <=> GM3. N-Acetyl-D-galactosaminyl-(N-acetylneuraminyl)-D-galactosyl-D-glucosylceramide + H2O <=> GM3 + N-Acetyl-D-galactosamine (R04586, EC 3.2.1.52). Catalysed by hexosaminidase: Amuc_0369, Amuc_0868, Amuc_1032, Amuc_1669, Amuc_2018, Amuc_2019, Amuc_2136.
  GM3 <=> Lactosylceramide. Lactosylceramide + N-Acetylneuraminate <=> GM3 + H2O (R03491, EC 3.2.1.18). Catalysed by sialidase-1: Amuc_0625, Amuc_1835.
  L-Selenocystathionine <=> Selenohomocysteine. L-Selenocystathionine + H2O <=> Selenohomocysteine + Ammonia + Pyruvate (R04941, EC 4.4.1.13). Catalysed by cysteine-S-conjugate beta-lyase: Amuc_1798, Amuc_2102.
  Selenohomocysteine <=> L-Selenomethionine. Selenohomocysteine + 5-Methyltetrahydropteroyltri-L-glutamate <=> L-Selenomethionine + Tetrahydropteroyltri-L-glutamate (R09365, EC 2.1.1.13). Catalysed by 5-methyltetrahydrofolate--homocysteine methyltransferase: Amuc_1961.
  L-Selenomethionine <=> Selenomethionyl-tRNA(Met). ATP + L-Selenomethionine + tRNA(Met) <=> AMP + Diphosphate + Selenomethionyl-tRNA(Met) (R04773, EC 6.1.1.10). Catalysed by methionyl-tRNA synthetase: Amuc_2103.
  GA2 <=> Lactosylceramide. GA2 + H2O <=> Lactosylceramide + N-Acetyl-D-galactosamine (R03492, EC 3.2.1.52). Catalysed by hexosaminidase: Amuc_0369, Amuc_0868, Amuc_1032, Amuc_1669, Amuc_2018, Amuc_2019, Amuc_2136.
  2',3'-Cyclic GMP <=> Guanosine 3'-phosphate. 2',3'-Cyclic GMP + H2O <=> Guanosine 3'-phosphate (R05135, EC 3.1.4.16). Catalysed by 2',3'-cyclic-nucleotide 2'-phosphodiesterase: Amuc_0072.
  trans-3-Chloroallyl aldehyde <=> trans-3-Chloro-2-propene-1-ol. trans-3-Chloro-2-propene-1-ol + NAD+ <=> trans-3-Chloroallyl aldehyde + NADH + H+ (R05233, EC 1.1.1.1). Catalysed by alcohol dehydrogenase: Amuc_1911.
  cis-3-Chloroallyl aldehyde <=> cis-3-Chloro-2-propene-1-ol. cis-3-Chloro-2-propene-1-ol + NAD+ <=> cis-3-Chloroallyl aldehyde + NADH + H+ (R05234, EC 1.1.1.1). Catalysed by alcohol dehydrogenase: Amuc_1911.
  L-Allothreonine <=> Glycine. L-Allothreonine <=> Glycine + Acetaldehyde (R06171, EC 4.1.2.48). Catalysed by threonine aldolase: Amuc_1162.
  (S)-2-Aminobutanoate <=> 2-Oxobutanoate. (S)-2-Aminobutanoate + 2-Oxoglutarate <=> 2-Oxobutanoate + L-Glutamate (R10991, EC 2.6.1.42). Catalysed by branched-chain amino acid aminotransferase: Amuc_0723.
  H. pylori KDO2-lipid IVA <=> Stearoyl-KDO2-lipid IVA. Octadecanoyl-[acyl-carrier protein] + H. pylori KDO2-lipid IVA <=> Stearoyl-KDO2-lipid IVA + Acyl-carrier protein (R12193, EC 2.3.1.-). Catalysed by Kdo2-lipid IVA lauroyltransferase/acyltransferase: Amuc_1541.
  Acyl-[acyl-carrier protein] <=> Acyl phosphate. Acyl-[acyl-carrier protein] + Orthophosphate <=> Acyl phosphate + Acyl-carrier protein (R12240, EC 2.3.1.274). Catalysed by phosphate acyltransferase: Amuc_0265.
  Acyl-[acyl-carrier protein] + Malonyl-[acyl-carrier protein] <=> 3-Oxoacyl-[acyl-carrier protein] + CO2 + Acyl-carrier protein (R02768, EC 2.3.1.179). Catalysed by 3-oxoacyl-[acyl-carrier-protein] synthase II: Amuc_1327.

[Other genes on the map]
  Amuc_0512: F-type H+-transporting ATPase subunit a [K02108]
  Amuc_0510: F-type H+-transporting ATPase subunit b [K02109]
  Amuc_0511: F-type H+-transporting ATPase subunit c [K02110]
  Amuc_0508: ATP synthase F1, alpha subunit [K02111; EC 7.1.2.2, 7.2.2.1]
  Amuc_0506: ATP synthase F1, beta subunit [K02112; EC 7.1.2.2, 7.2.2.1]
  Amuc_0509: F-type H+-transporting ATPase subunit delta [K02113]
  Amuc_0505: F-type H+-transporting ATPase subunit epsilon [K02114]
  Amuc_0507: F-type H+-transporting ATPase subunit gamma [K02115]
  Amuc_2101: RbsD or FucU transport [K02431; EC 5.1.3.29]
  Amuc_1822: glucosamine-6-phosphate isomerase [K02564; EC 3.5.99.6]
  Amuc_0652: Peptidoglycan glycosyltransferase [K03587; EC 3.4.16.4]
  Amuc_0177: Peptidoglycan glycosyltransferase [K05366; EC 2.4.99.28, 3.4.16.4]
  Amuc_1241: glycosyl transferase family 51 [K05366; EC 2.4.99.28, 3.4.16.4]
  Amuc_2122: glycosyl transferase family 51 [K05366; EC 2.4.99.28, 3.4.16.4]
  Amuc_0514: Peptidoglycan glycosyltransferase [K05515; EC 3.4.16.4]
  Amuc_0444: Serine-type D-Ala-D-Ala carboxypeptidase [K07258; EC 3.4.16.4]
  Amuc_1480: peptidase S11 D-alanyl-D-alanine carboxypeptidase 1 [K07258; EC 3.4.16.4]

Name of this pathway: Metabolic pathways - Akkermansia muciniphila
KEGG pathway amu01100

[Modules complete in this genome]
  Lysine biosynthesis, DAP dehydrogenase pathway, aspartate => lysine (M00526)
  Lysine biosynthesis, DAP aminotransferase pathway, aspartate => lysine (M00527)
  Valine/isoleucine biosynthesis, pyruvate => valine / 2-oxobutanoate => isoleucine (M00019)
  Cysteine biosynthesis, serine => cysteine (M00021)
  Tryptophan biosynthesis, chorismate => tryptophan (M00023)
  Ornithine biosynthesis, glutamate => ornithine (M00028)
  Adenine ribonucleotide biosynthesis, IMP => ADP,ATP (M00049)
  Guanine ribonucleotide biosynthesis, IMP => GDP,GTP (M00050)
  Pyrimidine ribonucleotide biosynthesis, UMP => UDP/UTP,CDP/CTP (M00052)
  ADP-LDmanHep biosynthesis, sedoheptulose-7P => ADP-LDmanHep (M00064)
  C1-unit interconversion, prokaryotes (M00140)
  Citrate cycle, first carbon oxidation, oxaloacetate => 2-oxoglutarate (M00010)
  Citrate cycle, second carbon oxidation, 2-oxoglutarate => oxaloacetate (M00011)
  Glycolysis, core module involving three-carbon compounds (M00002)
  PRPP biosynthesis, ribose-5P => PRPP (M00005)
  Glycolysis (Embden-Meyerhof pathway), glucose => pyruvate (M00001)
  NAD biosynthesis, aspartate => quinolinate => NAD (M00115)
  Pantothenate biosynthesis, valine/L-aspartate => pantothenate (M00119)
  Citrate cycle (TCA cycle, Krebs cycle) (M00009)
  Proline biosynthesis, glutamate => proline (M00015)
  Biotin biosynthesis, pimeloyl-ACP/CoA => biotin (M00123)
  Assimilatory sulfate reduction, sulfate => H2S (M00176)
  UDP-Glc biosynthesis, Glc => UDP-Glc (M00549)
  Glycine cleavage system (M00621)
  Isoleucine biosynthesis, threonine => 2-oxobutanoate => isoleucine (M00570)
  F-type ATPase, prokaryotes and chloroplasts (M00157)
  Leucine biosynthesis, 2-oxoisovalerate => 2-oxoisocaproate (M00432)
  Fatty acid biosynthesis, elongation (M00083)
  Pyruvate oxidation, pyruvate => acetyl-CoA (M00307)
  Phosphatidylethanolamine (PE) biosynthesis, PA => PS => PE (M00093)
  CAM (Crassulacean acid metabolism), light (M00169)
  Arginine biosynthesis, ornithine => arginine (M00844)
  Glycogen biosynthesis, glucose-1P => glycogen/starch (M00854)
  Lipoic acid biosynthesis, plants and bacteria, octanoyl-ACP => dihydrolipoyl-E2/H (M00881)
  Proline degradation, proline => glutamate (M00970)
  Thiamine salvage pathway, HMP/HET => TMP (M00899)
  GDP-L-Fuc biosynthesis, GDP-Man => GDP-L-Fuc (M01016)
  PreQ1 biosynthesis, GTP => 7-Aminomethyl-7-deazaguanine (M00988)

[Related pathways]
  Glycolysis / Gluconeogenesis; Citrate cycle (TCA cycle); Pentose phosphate pathway; Pentose and glucuronate interconversions; Fructose and mannose metabolism; Galactose metabolism; Fatty acid biosynthesis; Fatty acid elongation; Fatty acid degradation; Mycolic acid biosynthesis; Steroid biosynthesis; Ubiquinone and other terpenoid-quinone biosynthesis; Oxidative phosphorylation; Arginine biosynthesis; Purine metabolism; Pyrimidine metabolism; Alanine, aspartate and glutamate metabolism; Glycine, serine and threonine metabolism; Monobactam biosynthesis; Cysteine and methionine metabolism; Valine, leucine and isoleucine degradation; Valine, leucine and isoleucine biosynthesis; Lysine biosynthesis; Lysine degradation; Arginine and proline metabolism; Carbapenem biosynthesis; Histidine metabolism; Tyrosine metabolism; Phenylalanine metabolism; Benzoate degradation; Tryptophan metabolism; Phenylalanine, tyrosine and tryptophan biosynthesis; Novobiocin biosynthesis; beta-Alanine metabolism; Taurine and hypotaurine metabolism; Selenocompound metabolism; D-Amino acid metabolism; Starch and sucrose metabolism; Other glycan degradation; Amino sugar and nucleotide sugar metabolism; Streptomycin biosynthesis; Polyketide sugar unit biosynthesis; Acarbose and validamycin biosynthesis; Lipopolysaccharide biosynthesis; O-Antigen nucleotide sugar biosynthesis; Exopolysaccharide biosynthesis; Peptidoglycan biosynthesis; Teichoic acid biosynthesis; Glycerolipid metabolism; Inositol phosphate metabolism; Glycerophospholipid metabolism; Sphingolipid metabolism; Pyruvate metabolism; Chloroalkane and chloroalkene degradation; Naphthalene degradation; Glyoxylate and dicarboxylate metabolism; Propanoate metabolism; Butanoate metabolism; C5-Branched dibasic acid metabolism; One carbon pool by folate; Methane metabolism; Carbon fixation by Calvin cycle; Other carbon fixation pathways; Thiamine metabolism; Riboflavin metabolism; Vitamin B6 metabolism; Nicotinate and nicotinamide metabolism; Pantothenate and CoA biosynthesis; Biotin metabolism; Lipoic acid metabolism; Folate biosynthesis; Porphyrin metabolism; Terpenoid backbone biosynthesis; Carotenoid biosynthesis; Sesquiterpenoid and triterpenoid biosynthesis; Nitrogen metabolism; Sulfur metabolism; Biosynthesis of unsaturated fatty acids
